A KEGG organism pathway
Organism: Lactococcus lactis subsp. cremoris A76 (Prokaryotes > Bacteria > Bacilli > Lactococcus) (part 2 of 2)
Derived from the reference map by orthology, which does not show that the pathway is active here.

Further reactions:
  Phosphoenolpyruvate + Glycerone <=> Pyruvate + Glycerone phosphate (R01012, EC 2.7.1.121). Catalysed by phosphoenolpyruvate---glycerone phosphotransferase subunit DhaK: llh_1470.
  Pyruvate <=> Phosphoenolpyruvate. ATP + Pyruvate <=> ADP + Phosphoenolpyruvate (R00200, EC 2.7.1.40). Catalysed by pyruvate kinase: llh_7315.
  Pyruvate <=> Acetyl-CoA. Pyruvate + CoA + NAD+ <=> Acetyl-CoA + CO2 + NADH + H+ (R00209, EC 1.2.1.104). Catalysed by pyruvate dehydrogenase E1 component subunit alpha: llh_0210; pyruvate dehydrogenase E1 component subunit beta: llh_0205; dihydrolipoyl dehydrogenase: llh_0195; pyruvate dehydrogenase E2 component (dihydrolipoyllysine-residue acetyltransferase): llh_0200.
  Pyruvate <=> Acetyl-CoA. 2 Reduced ferredoxin + Acetyl-CoA + CO2 + 2 H+ <=> 2 Oxidized ferredoxin + Pyruvate + CoA (R01196, EC 1.2.7.1). Catalysed by pyruvate-ferredoxin/flavodoxin oxidoreductase: llh_2480.
  L-Tyrosine <=> 3-(4-Hydroxyphenyl)pyruvate. L-Tyrosine + 2-Oxoglutarate <=> 3-(4-Hydroxyphenyl)pyruvate + L-Glutamate (R00734, EC 2.6.1.9). Catalysed by histidinol-phosphate aminotransferase: llh_6750.
  Dimethylallyl diphosphate <=> tRNA containing 6-isopentenyladenosine. Dimethylallyl diphosphate + tRNA adenine <=> Diphosphate + tRNA containing 6-isopentenyladenosine (R01122, EC 2.5.1.75). Catalysed by tRNA dimethylallyltransferase: llh_9865.
  Menaquinone <=> Menaquinol. Menaquinone + H+ + NADH <=> Menaquinol + NAD+ (R02964, EC 1.6.5.2). Catalysed by NAD(P)H dehydrogenase (quinone): llh_12590.
  Phylloquinol <=> Phylloquinone. Phylloquinone + NADH + H+ <=> Phylloquinol + NAD+ (R03816, EC 1.6.5.2). Catalysed by NAD(P)H dehydrogenase (quinone): llh_12590.
  (S)-2-Acetolactate <=> (R)-Acetoin. (S)-2-Acetolactate <=> (R)-Acetoin + CO2 (R02948, EC 4.1.1.5). Catalysed by acetolactate decarboxylase: llh_6070, llh_6580.
  Diacetyl <=> (S)-Acetoin. Diacetyl + NADH + H+ <=> (S)-Acetoin + NAD+ (R09078, EC 1.1.1.304). Catalysed by meso-butanediol dehydrogenase / (S,S)-butanediol dehydrogenase / diacetyl reductase: llh_1880, llh_8160.
  L-Valine <=> 3-Methyl-2-oxobutanoic acid. L-Valine + Pyruvate <=> 3-Methyl-2-oxobutanoic acid + L-Alanine (R01215, EC 2.6.1.66). Catalysed by alanine-synthesizing transaminase: llh_1025.
  2-Oxoglutarate <=> Succinyl-CoA. 2-Oxoglutarate + CoA + NAD+ <=> Succinyl-CoA + CO2 + NADH + H+ (R08549, EC 1.2.1.105). Catalysed by dihydrolipoyl dehydrogenase: llh_0195.
  L-Glutamate <=> 2-Oxoglutarate. 2 L-Glutamate + NADP+ <=> L-Glutamine + 2-Oxoglutarate + NADPH + H+ (R00114, EC 1.4.1.13). Catalysed by glutamate synthase (NADPH) large chain: llh_7120; glutamate synthase (NADPH) small chain: llh_7115.
  L-Glutamate <=> L-Glutamyl 5-phosphate. ATP + L-Glutamate <=> ADP + L-Glutamyl 5-phosphate (R00239, EC 2.7.2.11). Catalysed by glutamate 5-kinase: llh_4455.
  L-Glutamate <=> N-Acetyl-L-glutamate. Acetyl-CoA + L-Glutamate <=> CoA + N-Acetyl-L-glutamate (R00259, EC 2.3.1.1). Catalysed by glutamate N-acetyltransferase / amino-acid N-acetyltransferase: llh_8785.
  N-Acetyl-L-glutamate <=> N-Acetyl-L-glutamate 5-phosphate. ATP + N-Acetyl-L-glutamate <=> ADP + N-Acetyl-L-glutamate 5-phosphate (R02649, EC 2.7.2.8). Catalysed by acetylglutamate kinase: llh_8770.
  3-Phospho-D-glycerate <=> 3-Phospho-D-glyceroyl phosphate. ATP + 3-Phospho-D-glycerate <=> ADP + 3-Phospho-D-glyceroyl phosphate (R01512, EC 2.7.2.3). Catalysed by phosphoglycerate kinase: llh_1455.
  3-Phospho-D-glycerate <=> 3-Phosphonooxypyruvate. 3-Phospho-D-glycerate + NAD+ <=> 3-Phosphonooxypyruvate + NADH + H+ (R01513, EC 1.1.1.95). Catalysed by D-3-phosphoglycerate dehydrogenase / 2-oxoglutarate reductase: llh_10015.
  L-Serine <=> Pyruvate. L-Serine <=> Pyruvate + Ammonia (R00220, EC 4.3.1.17, 4.3.1.19). Catalysed by L-serine dehydratase: llh_8615, llh_8620; threonine dehydratase: llh_6590.
  L-Serine <=> O-Phospho-L-serine. O-Phospho-L-serine + H2O <=> L-Serine + Orthophosphate (R00582, EC 3.1.3.3). Catalysed by phosphoserine phosphatase: llh_10010.
  O-Phospho-L-serine <=> 3-Phosphonooxypyruvate. O-Phospho-L-serine + 2-Oxoglutarate <=> 3-Phosphonooxypyruvate + L-Glutamate (R04173, EC 2.6.1.52). Catalysed by phosphoserine aminotransferase: llh_10020.
  L-Cystathionine <=> L-Homocysteine. L-Cystathionine + H2O <=> L-Homocysteine + Ammonia + Pyruvate (R01286, EC 4.4.1.13). Catalysed by cysteine-S-conjugate beta-lyase: llh_8905; cysteine-S-conjugate beta-lyase: llh_11045.
  2-(2'-Methylthio)ethylmalic acid <=> 3-(2'-Methylthio)ethylmalic acid (R08620, EC 4.2.1.170). Catalysed by 3-isopropylmalate/(R)-2-methylmalate dehydratase large subunit: llh_6640.
  2-Oxo-5-methylthiopentanoic acid <=> Homomethionine. 2-Oxo-5-methylthiopentanoic acid + L-Amino acid <=> Homomethionine + 2-Oxo acid (R08622, EC 2.6.1.-). Catalysed by branched-chain amino acid aminotransferase: llh_7130.
  L-Homocysteine <=> L-Methionine. 5-Methyltetrahydropteroyltri-L-glutamate + L-Homocysteine <=> Tetrahydropteroyltri-L-glutamate + L-Methionine (R04405, EC 2.1.1.14). Catalysed by 5-methyltetrahydropteroyltriglutamate--homocysteine methyltransferase: llh_6920.
  D-Glycerate <=> 2-Phospho-D-glycerate. D-Glycerate + ATP <=> 2-Phospho-D-glycerate + ADP (R08572, EC 2.7.1.165). Catalysed by glycerate 2-kinase: llh_8415.
  2-Phospho-D-glycerate <=> Phosphoenolpyruvate. 2-Phospho-D-glycerate <=> Phosphoenolpyruvate + H2O (R00658, EC 4.2.1.11). Catalysed by enolase 1/2/3: llh_9770.
  2-Phospho-D-glycerate <=> 3-Phospho-D-glycerate (R01518, EC 5.4.2.11). Catalysed by 2,3-bisphosphoglycerate-dependent phosphoglycerate mutase: llh_1975, llh_3905.
  Ammonia <=> Carbamoyl phosphate. ATP + Ammonia + HCO3- <=> ADP + Carbamoyl phosphate + H2O (R00150, EC 2.7.2.2). Catalysed by carbamate kinase: llh_11735, llh_11740.
  Ammonia <=> L-Glutamine. L-Glutamine + H2O <=> L-Glutamate + Ammonia (R00256, EC 3.5.1.2, 6.3.5.5). Catalysed by carbamoyl-phosphate synthase large subunit: llh_7565; carbamoyl-phosphate synthase small subunit: llh_4495; phosphoribosylformylglycinamidine synthase subunit PurQ / glutaminase: llh_4920.
  L-Proline <=> (S)-1-Pyrroline-5-carboxylate. L-Proline + NAD+ <=> (S)-1-Pyrroline-5-carboxylate + NADH + H+ (R01248, EC 1.5.1.2). Catalysed by pyrroline-5-carboxylate reductase: llh_2635.
  L-Proline <=> (S)-1-Pyrroline-5-carboxylate. L-Proline + NADP+ <=> (S)-1-Pyrroline-5-carboxylate + NADPH + H+ (R01251, EC 1.5.1.2). Catalysed by pyrroline-5-carboxylate reductase: llh_2635.
  ATP + Glycerol <=> ADP + sn-Glycerol 3-phosphate (R00847, EC 2.7.1.30). Catalysed by glycerol kinase: llh_7470.
  Phosphatidate <=> CDP-diacylglycerol. CTP + Phosphatidate <=> Diphosphate + CDP-diacylglycerol (R01799, EC 2.7.7.41). Catalysed by phosphatidate cytidylyltransferase: llh_12370.
  Phosphatidate <=> 1-Acyl-sn-glycerol 3-phosphate. Phosphatidate + CoA <=> 1-Acyl-sn-glycerol 3-phosphate + Acyl-CoA (R02241, EC 2.3.1.51). Catalysed by 1-acyl-sn-glycerol-3-phosphate acyltransferase: llh_0715.
  1,2-Diacyl-sn-glycerol <=> Phosphatidate. ATP + 1,2-Diacyl-sn-glycerol <=> ADP + Phosphatidate (R02240, EC 2.7.1.107). Catalysed by diacylglycerol kinase (ATP): llh_2470.
  L-Glutamate 5-semialdehyde <=> L-Glutamyl 5-phosphate. L-Glutamate 5-semialdehyde + Orthophosphate + NADP+ <=> L-Glutamyl 5-phosphate + NADPH + H+ (R03313, EC 1.2.1.41). Catalysed by glutamate-5-semialdehyde dehydrogenase: llh_4460.
  N-Acetyl-L-glutamate 5-semialdehyde <=> N-Acetyl-L-glutamate 5-phosphate. N-Acetyl-L-glutamate 5-semialdehyde + Orthophosphate + NADP+ <=> N-Acetyl-L-glutamate 5-phosphate + NADPH + H+ (R03443, EC 1.2.1.38). Catalysed by N-acetyl-gamma-glutamyl-phosphate reductase: llh_8790.
  sn-Glycerol 3-phosphate <=> Glycerone phosphate. sn-Glycerol 3-phosphate + NAD+ <=> Glycerone phosphate + NADH + H+ (R00842, EC 1.1.1.94). Catalysed by glycerol-3-phosphate dehydrogenase (NAD(P)+): llh_7340.
  sn-Glycerol 3-phosphate <=> Glycerone phosphate. sn-Glycerol 3-phosphate + NADP+ <=> Glycerone phosphate + NADPH + H+ (R00844, EC 1.1.1.94). Catalysed by glycerol-3-phosphate dehydrogenase (NAD(P)+): llh_7340.
  sn-Glycerol 3-phosphate <=> Glycerone phosphate. sn-Glycerol 3-phosphate + FAD <=> Glycerone phosphate + FADH2 (R00848, EC 1.1.5.3). Catalysed by glycerol-3-phosphate dehydrogenase: llh_7475.
  sn-Glycerol 3-phosphate <=> 1-Acyl-sn-glycerol 3-phosphate. Acyl phosphate + sn-Glycerol 3-phosphate <=> 1-Acyl-sn-glycerol 3-phosphate + Orthophosphate (R12241, EC 2.3.1.275). Catalysed by acyl phosphate:glycerol-3-phosphate acyltransferase: llh_7675.
  D-Ribulose 5-phosphate <=> D-Xylulose 5-phosphate (R01529, EC 5.1.3.1). Catalysed by ribulose-phosphate 3-epimerase: llh_11095, llh_4820.
  2-Polyprenyl-6-methoxy-1,4-benzoquinone <=> 2-Polyprenyl-3-methyl-6-methoxy-1,4-benzoquinone. 2-Polyprenyl-6-methoxy-1,4-benzoquinone + S-Adenosyl-L-methionine <=> 2-Polyprenyl-3-methyl-6-methoxy-1,4-benzoquinone + S-Adenosyl-L-homocysteine (R08774). Catalysed by demethylmenaquinone methyltransferase / 2-methoxy-6-polyprenyl-1,4-benzoquinol methylase: llh_4090.
  D-Fructose 6-phosphate <=> D-Fructose 1,6-bisphosphate. ATP + D-Fructose 6-phosphate <=> ADP + D-Fructose 1,6-bisphosphate (R00756, EC 2.7.1.11). Catalysed by 6-phosphofructokinase 1: llh_7320.
  D-Fructose 1,6-bisphosphate <=> Glycerone phosphate + D-Glyceraldehyde 3-phosphate (R01068, EC 4.1.2.13). Catalysed by fructose-bisphosphate aldolase, class II: llh_10990.
  D-Glyceraldehyde 3-phosphate <=> Glycerone phosphate (R01015, EC 5.3.1.1). Catalysed by triosephosphate isomerase (TIM): llh_6260.
  D-Glyceraldehyde 3-phosphate <=> 3-Phospho-D-glyceroyl phosphate. D-Glyceraldehyde 3-phosphate + Orthophosphate + NAD+ <=> 3-Phospho-D-glyceroyl phosphate + NADH + H+ (R01061, EC 1.2.1.12). Catalysed by glyceraldehyde 3-phosphate dehydrogenase (phosphorylating): llh_10220, llh_13075.
  D-Glyceraldehyde 3-phosphate + D-Fructose 6-phosphate <=> D-Erythrose 4-phosphate + D-Xylulose 5-phosphate. D-Fructose 6-phosphate + D-Glyceraldehyde 3-phosphate <=> D-Erythrose 4-phosphate + D-Xylulose 5-phosphate (R01067, EC 2.2.1.1). Catalysed by transketolase: llh_4370.
  D-Glyceraldehyde 3-phosphate + Sedoheptulose 7-phosphate <=> D-Xylulose 5-phosphate + D-Ribose 5-phosphate. Sedoheptulose 7-phosphate + D-Glyceraldehyde 3-phosphate <=> D-Ribose 5-phosphate + D-Xylulose 5-phosphate (R01641, EC 2.2.1.1). Catalysed by transketolase: llh_4370.
  D-Ribose 5-phosphate <=> 5-Phospho-alpha-D-ribose 1-diphosphate. ATP + D-Ribose 5-phosphate <=> AMP + 5-Phospho-alpha-D-ribose 1-diphosphate (R01049, EC 2.7.6.1). Catalysed by ribose-phosphate pyrophosphokinase: llh_2800, llh_8695.
  D-Ribose 5-phosphate <=> D-Ribulose 5-phosphate (R01056, EC 5.3.1.6). Catalysed by ribose 5-phosphate isomerase A: llh_12995; ribose 5-phosphate isomerase B: llh_4825.
  D-Fructose 6-phosphate <=> D-Fructose 1,6-bisphosphate. D-Fructose 1,6-bisphosphate + H2O <=> D-Fructose 6-phosphate + Orthophosphate (R00762, EC 3.1.3.11). Catalysed by fructose-1,6-bisphosphatase III: llh_1515.
  2-Oxoadipate <=> Glutaryl-CoA. 2-Oxoadipate + CoA + NAD+ <=> Glutaryl-CoA + CO2 + NADH + H+ (R01933, EC 1.2.1.-). Catalysed by dihydrolipoyl dehydrogenase: llh_0195.
  Deacetylcephalosporin C <=> Cephalosporin C. Cephalosporin C + H2O <=> Deacetylcephalosporin C + Acetate (R03062, EC 3.1.1.41). Catalysed by cephalosporin-C deacetylase: llh_7440.
  Indole <=> L-Tryptophan. L-Serine + Indole <=> L-Tryptophan + H2O (R00674, EC 4.2.1.20). Catalysed by tryptophan synthase alpha chain: llh_5510; tryptophan synthase beta chain: llh_5505.
  L-Arginine <=> L-Citrulline. L-Arginine + H2O <=> L-Citrulline + Ammonia (R00552, EC 3.5.3.6). Catalysed by arginine deiminase: llh_11755.
  Prephenate <=> 3-(4-Hydroxyphenyl)pyruvate. Prephenate + NAD+ <=> 3-(4-Hydroxyphenyl)pyruvate + CO2 + NADH + H+ (R01728, EC 1.3.1.12). Catalysed by prephenate dehydrogenase: llh_3725.
  Isocitrate <=> Oxalosuccinate. Isocitrate + NADP+ <=> Oxalosuccinate + NADPH + H+ (R01899, EC 1.1.1.42). Catalysed by isocitrate dehydrogenase: llh_9610.
  Oxalosuccinate <=> 2-Oxoglutarate. Oxalosuccinate <=> 2-Oxoglutarate + CO2 (R00268, EC 1.1.1.42). Catalysed by isocitrate dehydrogenase: llh_9610.
  alpha-D-Glucose 6-phosphate <=> beta-D-Glucose 6-phosphate (R02739, EC 5.3.1.9). Catalysed by glucose-6-phosphate isomerase: llh_12570.
  beta-D-Glucose 6-phosphate <=> D-Glucono-1,5-lactone 6-phosphate. beta-D-Glucose 6-phosphate + NADP+ <=> D-Glucono-1,5-lactone 6-phosphate + NADPH + H+ (R02736, EC 1.1.1.363, 1.1.1.49). Catalysed by glucose-6-phosphate 1-dehydrogenase: llh_12940.
  D-Glucono-1,5-lactone 6-phosphate <=> 6-Phospho-D-gluconate. D-Glucono-1,5-lactone 6-phosphate + H2O <=> 6-Phospho-D-gluconate (R02035, EC 3.1.1.31). Catalysed by 6-phosphogluconolactonase: llh_12475.
  6-Phospho-D-gluconate <=> D-Ribulose 5-phosphate. 6-Phospho-D-gluconate + NADP+ <=> D-Ribulose 5-phosphate + CO2 + NADPH + H+ (R01528, EC 1.1.1.44). Catalysed by 6-phosphogluconate dehydrogenase: llh_12675, llh_9890.
  6-Phospho-D-gluconate <=> D-Ribulose 5-phosphate. 6-Phospho-D-gluconate + NAD+ <=> D-Ribulose 5-phosphate + CO2 + NADH + H+ (R10221, EC 1.1.1.343). Catalysed by 6-phosphogluconate dehydrogenase: llh_12675, llh_9890.
  beta-D-Glucose 6-phosphate <=> D-Glucono-1,5-lactone 6-phosphate. beta-D-Glucose 6-phosphate + NAD+ <=> D-Glucono-1,5-lactone 6-phosphate + NADH + H+ (R10907, EC 1.1.1.363). Catalysed by glucose-6-phosphate 1-dehydrogenase: llh_12940.
  alpha-D-Glucose 6-phosphate <=> beta-D-Fructose 6-phosphate (R02740, EC 5.3.1.9). Catalysed by glucose-6-phosphate isomerase: llh_12570.
  alpha-D-Glucose 6-phosphate <=> D-Fructose 6-phosphate (R13199, EC 5.3.1.9). Catalysed by glucose-6-phosphate isomerase: llh_12570.
  D-Glucose 6-phosphate <=> D-Glucose. ATP + D-Glucose <=> ADP + D-Glucose 6-phosphate (R00299, EC 2.7.1.2). Catalysed by glucokinase: llh_11680.
  D-Gluconic acid <=> 6-Phospho-D-gluconate. ATP + D-Gluconic acid <=> ADP + 6-Phospho-D-gluconate (R01737, EC 2.7.1.12). Catalysed by gluconokinase: llh_12670.
  D-Glucose 6-phosphate <=> D-Fructose 6-phosphate (R00771, EC 5.3.1.9). Catalysed by glucose-6-phosphate isomerase: llh_12570.
  1D-myo-Inositol 3-phosphate <=> myo-Inositol. 1D-myo-Inositol 3-phosphate + H2O <=> myo-Inositol + Orthophosphate (R01187, EC 3.1.3.25). Catalysed by myo-inositol-1(or 4)-monophosphatase: llh_10295.
  Starch <=> D-Glucose 1-phosphate. Starch + Orthophosphate <=> Amylose + D-Glucose 1-phosphate (R02111, EC 2.4.1.1). Catalysed by glycogen phosphorylase: llh_9455; 4-alpha-glucanotransferase: llh_9480.
  Starch <=> Maltose + Dextrin. Starch <=> Dextrin + Maltose (R02112, EC 3.2.1.1, 3.2.1.133). Catalysed by alpha-amylase: llh_4040; cyclomaltodextrinase / maltogenic alpha-amylase / neopullulanase: llh_4020, llh_9440, llh_9445.
  Maltodextrin <=> Maltose. Maltodextrin + H2O <=> Maltose (R11262, EC 3.2.1.1, 3.2.1.133). Catalysed by alpha-amylase: llh_4040; cyclomaltodextrinase / maltogenic alpha-amylase / neopullulanase: llh_4020, llh_9440, llh_9445.
  O-Succinyl-L-homoserine <=> Succinate + L-Cystathionine. O-Succinyl-L-homoserine + L-Cysteine <=> L-Cystathionine + Succinate (R03260, EC 2.5.1.48). Catalysed by cystathionine gamma-synthase: llh_11050.
  L-Threonine <=> 2-Oxobutanoate. L-Threonine <=> 2-Oxobutanoate + Ammonia (R00996, EC 4.3.1.19). Catalysed by threonine dehydratase: llh_6590.
  Penicillin <=> 6-Aminopenicillanate. Penicillin + H2O <=> Carboxylate + 6-Aminopenicillanate (R02170, EC 3.5.1.11). Catalysed by penicillin V amidase: llh_6275.
  Fe-coproporphyrin III <=> Coproporphyrin III. Fe-coproporphyrin III + 2 H+ <=> Coproporphyrin III + Fe2+ (R11329, EC 4.99.1.9). Catalysed by protoporphyrin/coproporphyrin ferrochelatase: llh_4695.
  Aminofructose 6-phosphate <=> Iminoerythrose 4-phosphate. Aminofructose 6-phosphate + D-Ribose 5-phosphate <=> Iminoerythrose 4-phosphate + Sedoheptulose 7-phosphate (R06590, EC 2.2.1.1). Catalysed by transketolase: llh_4370.
  AMP <=> ADP. ATP + AMP <=> 2 ADP (R00127, EC 2.7.4.3). Catalysed by adenylate kinase: llh_12090.
  IMP <=> 1-(5'-Phosphoribosyl)-5-formamido-4-imidazolecarboxamide. IMP + H2O <=> 1-(5'-Phosphoribosyl)-5-formamido-4-imidazolecarboxamide (R01127, EC 3.5.4.10). Catalysed by phosphoribosylaminoimidazolecarboxamide formyltransferase / IMP cyclohydrolase: llh_5005.
  IMP <=> Xanthosine 5'-phosphate. IMP + NAD+ + H2O <=> Xanthosine 5'-phosphate + NADH + H+ (R01130, EC 1.1.1.205). Catalysed by IMP dehydrogenase: llh_1345.
  Xanthosine 5'-phosphate <=> Xanthine. Xanthosine 5'-phosphate + Diphosphate <=> Xanthine + 5-Phospho-alpha-D-ribose 1-diphosphate (R02142, EC 2.4.2.22, 2.4.2.8). Catalysed by hypoxanthine phosphoribosyltransferase: llh_0090, llh_4995; xanthine phosphoribosyltransferase: llh_6365.
  Xanthosine 5'-phosphate <=> Xanthosine. Xanthosine 5'-phosphate + H2O <=> Xanthosine + Orthophosphate (R02719, EC 3.1.3.5). Catalysed by 5'-nucleotidase: llh_5995.
  Xanthosine <=> Xanthine. Xanthosine + Orthophosphate <=> Xanthine + alpha-D-Ribose 1-phosphate (R02297, EC 2.4.2.1). Catalysed by purine-nucleoside phosphorylase: llh_7990.
  L-Asparagine <=> L-Aspartate. L-Asparagine + H2O <=> L-Aspartate + Ammonia (R00485, EC 3.5.1.1). Catalysed by L-asparaginase: llh_9180.
  L-Asparagine <=> L-Aspartate. ATP + L-Aspartate + L-Glutamine + H2O <=> AMP + Diphosphate + L-Asparagine + L-Glutamate (R00578, EC 6.3.5.4). Catalysed by asparagine synthase (glutamine-hydrolysing): llh_12970, llh_2065.
  N-Acetylornithine <=> L-Ornithine. N-Acetylornithine + H2O <=> Acetate + L-Ornithine (R00669, EC 3.5.1.16). Catalysed by acetylornithine deacetylase: llh_10190.
  (S)-Lactate <=> Pyruvate. (S)-Lactate + NAD+ <=> Pyruvate + NADH + H+ (R00703, EC 1.1.1.27). Catalysed by L-lactate dehydrogenase: llh_10480, llh_2195, llh_6230, llh_7310.
  Ethanol <=> Acetaldehyde. Ethanol + NAD+ <=> Acetaldehyde + NADH + H+ (R00754, EC 1.1.1.1). Catalysed by acetaldehyde dehydrogenase / alcohol dehydrogenase: llh_12485; alcohol dehydrogenase, propanol-preferring: llh_3100.
  5-Phosphoribosylamine <=> 5-Phospho-alpha-D-ribose 1-diphosphate. 5-Phosphoribosylamine + Diphosphate + L-Glutamate <=> L-Glutamine + 5-Phospho-alpha-D-ribose 1-diphosphate + H2O (R01072, EC 2.4.2.14). Catalysed by amidophosphoribosyltransferase: llh_4930.
  L-Leucine <=> 4-Methyl-2-oxopentanoate. L-Leucine + 2-Oxoglutarate <=> 4-Methyl-2-oxopentanoate + L-Glutamate (R01090, EC 2.6.1.42). Catalysed by branched-chain amino acid aminotransferase: llh_7130.
  alpha-D-Glucose <=> beta-D-Glucose (R01602, EC 5.1.3.3). Catalysed by aldose 1-epimerase: llh_11350, llh_5075.
  beta-D-Glucose <=> beta-D-Glucose 6-phosphate. ATP + beta-D-Glucose <=> ADP + beta-D-Glucose 6-phosphate (R01600, EC 2.7.1.2). Catalysed by glucokinase: llh_11680.
  Apo-[acyl-carrier protein] <=> Acyl-carrier protein. CoA + Apo-[acyl-carrier protein] <=> Adenosine 3',5'-bisphosphate + Acyl-carrier protein (R01625, EC 2.7.8.7). Catalysed by holo-[acyl-carrier protein] synthase: llh_8500.
  alpha-D-Glucose <=> alpha-D-Glucose 6-phosphate. ATP + alpha-D-Glucose <=> ADP + alpha-D-Glucose 6-phosphate (R01786, EC 2.7.1.2). Catalysed by glucokinase: llh_11680.
  N-Acetylornithine <=> N-Acetyl-L-glutamate 5-semialdehyde. N-Acetylornithine + 2-Oxoglutarate <=> N-Acetyl-L-glutamate 5-semialdehyde + L-Glutamate (R02283, EC 2.6.1.11). Catalysed by acetylornithine/N-succinyldiaminopimelate aminotransferase: llh_8780.
  N6-Acetyl-LL-2,6-diaminoheptanedioate <=> LL-2,6-Diaminoheptanedioate. N6-Acetyl-LL-2,6-diaminoheptanedioate + H2O <=> Acetate + LL-2,6-Diaminoheptanedioate (R02733, EC 3.5.1.47). Catalysed by N-acetyldiaminopimelate deacetylase: llh_1635.
  (R,R)-Butane-2,3-diol <=> (R)-Acetoin. (R,R)-Butane-2,3-diol + NAD+ <=> (R)-Acetoin + NADH + H+ (R02946, EC 1.1.1.4). Catalysed by (R,R)-butanediol dehydrogenase / meso-butanediol dehydrogenase / diacetyl reductase: llh_8165; meso-butanediol dehydrogenase / (S,S)-butanediol dehydrogenase / diacetyl reductase: llh_1880, llh_8160.
  (S,S)-Butane-2,3-diol <=> (S)-Acetoin. (S,S)-Butane-2,3-diol + NAD+ <=> (S)-Acetoin + NADH + H+ (R03707, EC 1.1.1.76). Catalysed by meso-butanediol dehydrogenase / (S,S)-butanediol dehydrogenase / diacetyl reductase: llh_1880, llh_8160.
  5-Phosphoribosylamine <=> 5'-Phosphoribosylglycinamide. ATP + 5-Phosphoribosylamine + Glycine <=> ADP + Orthophosphate + 5'-Phosphoribosylglycinamide (R04144, EC 6.3.4.13). Catalysed by phosphoribosylamine---glycine ligase: llh_5030.
  5'-Phosphoribosylglycinamide <=> 5'-Phosphoribosyl-N-formylglycinamide. 10-Formyltetrahydrofolate + 5'-Phosphoribosylglycinamide <=> Tetrahydrofolate + 5'-Phosphoribosyl-N-formylglycinamide (R04325, EC 2.1.2.2). Catalysed by phosphoribosylglycinamide formyltransferase 1: llh_4965.
  5'-Phosphoribosyl-N-formylglycinamide <=> 2-(Formamido)-N1-(5'-phosphoribosyl)acetamidine. ATP + 5'-Phosphoribosyl-N-formylglycinamide + L-Glutamine + H2O <=> ADP + Orthophosphate + 2-(Formamido)-N1-(5'-phosphoribosyl)acetamidine + L-Glutamate (R04463, EC 6.3.5.3). Catalysed by phosphoribosylformylglycinamidine synthase subunit PurS: llh_4915; phosphoribosylformylglycinamidine synthase subunit PurQ / glutaminase: llh_4920; phosphoribosylformylglycinamidine synthase subunit PurL: llh_4925.
  2-(Formamido)-N1-(5'-phosphoribosyl)acetamidine <=> Aminoimidazole ribotide. ATP + 2-(Formamido)-N1-(5'-phosphoribosyl)acetamidine <=> ADP + Orthophosphate + Aminoimidazole ribotide (R04208, EC 6.3.3.1). Catalysed by phosphoribosylformylglycinamidine cyclo-ligase: llh_4960.
  Aminoimidazole ribotide <=> 5-Carboxyamino-1-(5-phospho-D-ribosyl)imidazole. ATP + Aminoimidazole ribotide + HCO3- <=> ADP + Orthophosphate + 5-Carboxyamino-1-(5-phospho-D-ribosyl)imidazole (R07404, EC 6.3.4.18). Catalysed by 5-(carboxyamino)imidazole ribonucleotide synthase: llh_5045.
  5-Carboxyamino-1-(5-phospho-D-ribosyl)imidazole <=> 1-(5-Phospho-D-ribosyl)-5-amino-4-imidazolecarboxylate (R07405, EC 5.4.99.18). Catalysed by 5-(carboxyamino)imidazole ribonucleotide mutase: llh_5040.
  1-(5-Phospho-D-ribosyl)-5-amino-4-imidazolecarboxylate <=> 1-(5'-Phosphoribosyl)-5-amino-4-(N-succinocarboxamide)-imidazole. ATP + 1-(5-Phospho-D-ribosyl)-5-amino-4-imidazolecarboxylate + L-Aspartate <=> ADP + Orthophosphate + 1-(5'-Phosphoribosyl)-5-amino-4-(N-succinocarboxamide)-imidazole (R04591, EC 6.3.2.6). Catalysed by phosphoribosylaminoimidazole-succinocarboxamide synthase: llh_4910.
  1-(5'-Phosphoribosyl)-5-amino-4-(N-succinocarboxamide)-imidazole <=> 1-(5'-Phosphoribosyl)-5-amino-4-imidazolecarboxamide. 1-(5'-Phosphoribosyl)-5-amino-4-(N-succinocarboxamide)-imidazole <=> Fumarate + 1-(5'-Phosphoribosyl)-5-amino-4-imidazolecarboxamide (R04559, EC 4.3.2.2). Catalysed by adenylosuccinate lyase: llh_4235.
  1-(5'-Phosphoribosyl)-5-amino-4-imidazolecarboxamide <=> 1-(5'-Phosphoribosyl)-5-formamido-4-imidazolecarboxamide. 10-Formyltetrahydrofolate + 1-(5'-Phosphoribosyl)-5-amino-4-imidazolecarboxamide <=> Tetrahydrofolate + 1-(5'-Phosphoribosyl)-5-formamido-4-imidazolecarboxamide (R04560, EC 2.1.2.3). Catalysed by phosphoribosylaminoimidazolecarboxamide formyltransferase / IMP cyclohydrolase: llh_5005.
  N6-Acetyl-LL-2,6-diaminoheptanedioate <=> N-Acetyl-L-2-amino-6-oxopimelate. N6-Acetyl-LL-2,6-diaminoheptanedioate + 2-Oxoglutarate <=> N-Acetyl-L-2-amino-6-oxopimelate + L-Glutamate (R04467, EC 2.6.1.-). Catalysed by aminotransferase: llh_0185.
  2-Octaprenyl-6-methoxy-1,4-benzoquinone <=> 2-Octaprenyl-3-methyl-6-methoxy-1,4-benzoquinone. 2-Octaprenyl-6-methoxy-1,4-benzoquinone + S-Adenosyl-L-methionine <=> 2-Octaprenyl-3-methyl-6-methoxy-1,4-benzoquinone + S-Adenosyl-L-homocysteine (R04990). Catalysed by demethylmenaquinone methyltransferase / 2-methoxy-6-polyprenyl-1,4-benzoquinol methylase: llh_4090.
  meso-2,3-Butanediol <=> (S)-Acetoin. meso-2,3-Butanediol + NAD+ <=> (S)-Acetoin + NADH + H+ (R10504, EC 1.1.1.-). Catalysed by (R,R)-butanediol dehydrogenase / meso-butanediol dehydrogenase / diacetyl reductase: llh_8165.
  meso-2,3-Butanediol <=> (R)-Acetoin. meso-2,3-Butanediol + NAD+ <=> (R)-Acetoin + NADH + H+ (R10505, EC 1.1.1.-). Catalysed by meso-butanediol dehydrogenase / (S,S)-butanediol dehydrogenase / diacetyl reductase: llh_1880, llh_8160.
  Links Sinigrin and Sinigrin-6-phosphate. Sinigrin + Protein N(pi)-phospho-L-histidine <=> Sinigrin-6-phosphate + Protein histidine (R13791, EC 2.7.1.-). Catalysed by beta-glucoside PTS system EIICBA component: llh_2520, llh_5525.
  UDP-glucose <=> D-Glucose 1-phosphate. UTP + D-Glucose 1-phosphate <=> Diphosphate + UDP-glucose (R00289, EC 2.7.7.9). Catalysed by UTP--glucose-1-phosphate uridylyltransferase: llh_7345.
  D-Fructose <=> D-Fructose 6-phosphate. ATP + D-Fructose <=> ADP + D-Fructose 6-phosphate (R00760, EC 2.7.1.4). Catalysed by fructokinase: llh_5275.
  Sucrose <=> D-Fructose. Sucrose + H2O <=> D-Fructose + D-Glucose (R00801, EC 3.2.1.20). Catalysed by alpha-glucosidase: llh_4045.
  Enzyme N6-(dihydrolipoyl)lysine + NAD+ <=> Enzyme N6-(lipoyl)lysine + NADH + H+ (R07618, EC 1.8.1.4). Catalysed by dihydrolipoyl dehydrogenase: llh_0195.
  Sinigrin-6-phosphate + H2O <=> Allyl isothiocyanate + Sulfate + D-Glucose 6-phosphate (R13792, EC 3.2.1.86). Catalysed by 6-phospho-beta-glucosidase: llh_1115, llh_2455, llh_4080, llh_4830, llh_5265, llh_5530, llh_7400, llh_8670.

Other genes on the map:
  llh_0285: Phosphate:acyl-ACP acyltransferase PlsX [K03621; EC 2.3.1.274]

Name of this pathway: Biosynthesis of secondary metabolites - Lactococcus lactis subsp. cremoris A76
KEGG pathway llr01110

Modules complete in this genome:
  Valine/isoleucine biosynthesis, pyruvate => valine / 2-oxobutanoate => isoleucine (M00019)
  Cysteine biosynthesis, serine => cysteine (M00021)
  Tryptophan biosynthesis, chorismate => tryptophan (M00023)
  Riboflavin biosynthesis, plants and bacteria, GTP => riboflavin/FMN/FAD (M00125)
  C10-C20 isoprenoid biosynthesis, bacteria (M00364)
  Menaquinone biosynthesis, chorismate (+ polyprenyl-PP) => menaquinol (M00116)
  Threonine biosynthesis, aspartate => homoserine => threonine (M00018)
  Leucine biosynthesis, 2-oxoisovalerate => 2-oxoisocaproate (M00432)
  dTDP-L-Rha biosynthesis, Glc-1P => dTDP-L-Rha (M00793)

Related pathways:
  Glycolysis / Gluconeogenesis; Citrate cycle (TCA cycle); Pentose phosphate pathway; Ascorbate and aldarate metabolism; Ubiquinone and other terpenoid-quinone biosynthesis; Arginine biosynthesis; Purine metabolism; Alanine, aspartate and glutamate metabolism; Glycine, serine and threonine metabolism; Monobactam biosynthesis; Cysteine and methionine metabolism; Valine, leucine and isoleucine degradation; Valine, leucine and isoleucine biosynthesis; Lysine biosynthesis; Penicillin and cephalosporin biosynthesis; Carbapenem biosynthesis; Histidine metabolism; Tryptophan metabolism; Phenylalanine, tyrosine and tryptophan biosynthesis; Novobiocin biosynthesis; Cyanoamino acid metabolism; Starch and sucrose metabolism; Streptomycin biosynthesis; Polyketide sugar unit biosynthesis; Acarbose and validamycin biosynthesis; Glycerophospholipid metabolism; Glyoxylate and dicarboxylate metabolism; Butanoate metabolism; Riboflavin metabolism; Pantothenate and CoA biosynthesis; Porphyrin metabolism; Terpenoid backbone biosynthesis
